One subsystem of AGORA2 Staphylococcus aureus M1109, a genome-scale metabolic model of Staphylococcus aureus M1109, version 2.01: 10 reactions and 10 genes.

1. glutamate-1-semialdehyde aminotransferase, EC 5.4.3.8
   L-Glutamate 1-semialdehyde <=> 5-Amino-4-oxopentanoate  (cytosol)
   Genes: WW5_RS08300 or WW5_RS07165

2. Porphobilinogen Synthase, EC 4.2.1.24
   2 5-Amino-4-oxopentanoate => 2 H2O + H+ + Porphobilinogen  (cytosol)
   Genes: WW5_RS07170

3. Hydroxymethylbilane Synthase, EC 2.5.1.61, 4.3.1.8
   H2O + 4 Porphobilinogen => Hydroxymethylbilane + 4 Ammonium  (cytosol)
   Genes: WW5_RS07180

4. Uroporphyrinogen-Iii Synthase, EC 4.2.1.75
   Hydroxymethylbilane => H2O + Uroporphyrinogen III  (cytosol)
   Genes: WW5_RS07175

5. Uroporphyrinogen Decarboxylase (Uroporphyrinogen Iii), EC 4.1.1.37
   4 H+ + Uroporphyrinogen III => 4 CO2 + Coproporphyrinogen III  (cytosol)
   Genes: WW5_RS08000

6. Coproporphyrinogen Oxidase (O2 Required), EC 1.3.3.3
   Coproporphyrinogen III + 2 H+ + O2 => 2 CO2 + 2 H2O + Protoporphyrinogen IX  (cytosol)
   Genes: WW5_RS06770

7. protoporphyrin hydrolase, EC 1.3.3.4
   3 O2 + 2 Protoporphyrinogen IX => 6 H2O + 2 Protoporphyrin  (cytosol)
   Genes: WW5_RS07990

8. Ferrochelatase, Cytosol
   Fe2+ + Protoporphyrin => 2 H+ + Protoheme  (cytosol)
   Genes: WW5_RS07995

9. Heme O synthase, EC 2.5.1.-
   Farnesyl diphosphate + H2O + Protoheme => Heme O + Diphosphate  (cytosol)
   Genes: WW5_RS17930

10. uroporphyrinogen decarboxylase (uroporphyrinogen I), EC 4.1.1.37
   UroporphyrinogenI + 4 H+ => 4 CO2 + Coproporphyrinogen I  (cytosol)
   Genes: WW5_RS08000

Subsystem: Heme synthesis